Lactobacillus_reuteri_MM4_1A_ (opencobra/cobratoolbox): Ubiquinone and other terpenoid-quinone biosynthesis
Organism: Limosilactobacillus reuteri MM4-1A
7 reactions and 5 genes.

reaction | equation | compartment | EC | gene rule | PMID
AMMQT8r: S-adenosylmethione:2-demthylmenaquinone methyltransferase (menaquinone 8) | 2-Demethylmenaquinone 8 + S-Adenosyl-L-methionine <-> S-Adenosyl-L-homocysteine + H+ + Menaquinone 8 | cytosol | - | 548485.3.peg.919 | -
PHYQS: 2-heptaprenyl-1,4-naphthoquinone methyltransferase (EC 2.1.1.163) | S-Adenosyl-L-methionine + Demethylphylloquinone <-> S-Adenosyl-L-homocysteine + H+ + phylloquinone | cytosol | - | 548485.3.peg.919 or 548485.3.peg.919 | -
NOPHMO: R04987 | 2-Octaprenylphenol + H+ + NADPH + O2 -> 2-Octaprenyl-6-hydroxyphenol + H2O + NADP+ | cytosol | - | 548485.3.peg.1292 | -
SUCBZL: o-succinylbenzoate-CoA ligase | ATP + CoA + o-Succinylbenzoate -> AMP + Diphosphate + O-Succinylbenzoyl-CoA | cytosol | 6.2.1.26 | 548485.3.peg.1230 | -
NPHS: naphthoate synthase | O-Succinylbenzoyl-CoA -> CoA + 1,4-Dihydroxy-2-naphthoate | cytosol | 4.1.3.36 | 548485.3.peg.1229 | -
DHNAOPT: 1,4-dihydroxy-2-naphthoate octaprenyltransferase (EC 2.5.1.74) | 1,4-Dihydroxy-2-naphthoate + Phytyl diphosphate <-> CO2 + Demethylphylloquinone + H+ + Diphosphate | cytosol | - | 548485.3.peg.916 | -
DHNAOT4: 1,4-dihydroxy-2-naphthoate octaprenyltransferase | 1,4-Dihydroxy-2-naphthoate + H+ + all-trans-Octaprenyl diphosphate -> 2-Demethylmenaquinol 8 + CO2 + Diphosphate | cytosol | 2.5.1.74 | 548485.3.peg.916 | -